One subsystem of AGORA2 Campylobacter coli 59 2, a genome-scale metabolic model of Campylobacter coli 59 2, version 2.01: 15 reactions and 10 genes.

reaction | equation | compartment | EC | gene rule | PMID
1-deoxy-D-xylulose 5-phosphate synthase | Glyceraldehyde 3-phosphate + H+ + Pyruvate => CO2 + 1-deoxy-D-xylulose 5-phosphate | cytosol | 4.1.3.37 | 887283.3.241.peg | -
1-deoxy-D-xylulose reductoisomerase, reversible | 1-deoxy-D-xylulose 5-phosphate + H+ + NADPH <=> 2-C-methyl-D-erythritol 4-phosphate + NADP+ | cytosol | 1.1.1.267 | CCO6_RS08725 or WP_002783930.1 | -
2-C-methyl-D-erythritol 4-phosphate cytidylyltransferase | 2-C-methyl-D-erythritol 4-phosphate + CTP + H+ => 4-(cytidine 5-diphospho)-2-C-methyl-D-erythritol + Diphosphate | cytosol | 2.7.7.60 | CCO6_RS08115 | -
4-(cytidine 5-diphospho)-2-C-methyl-D-erythritol kinase | 4-(cytidine 5-diphospho)-2-C-methyl-D-erythritol + ATP => 2-phospho-4-(cytidine 5-diphospho)-2-C-methyl-D-erythritol + ADP + H+ | cytosol | 2.7.1.148 | CCO6_RS01235 | -
2-C-methyl-D-erythritol 2,4-cyclodiphosphate synthase | 2-phospho-4-(cytidine 5-diphospho)-2-C-methyl-D-erythritol => 2-C-methyl-D-erythritol 2,4-cyclodiphosphate + CMP | cytosol | 4.6.1.12 | CCO6_RS08115 | -
2C-methyl-D-erythritol 2,4 cyclodiphosphate dehydratase | 2-C-methyl-D-erythritol 2,4-cyclodiphosphate + NADH => 1-hydroxy-2-methyl-2-(E)-butenyl 4-diphosphate + H2O + NAD+ | cytosol | 1.17.7.1 | CCO6_RS04035 | -
1-hydroxy-2-methyl-2-(E)-butenyl 4-diphosphate reductase (dmpp) | 1-hydroxy-2-methyl-2-(E)-butenyl 4-diphosphate + H+ + NADH => Dimethylallyl diphosphate + H2O + NAD+ | cytosol | 1.17.1.2 | FOC43_RS03000 [WP_002781744.1] or CCO6_RS06345 | -
4-hydroxy-3-methylbut-2-enyl diphosphate reductase (NADP), reversible | 1-hydroxy-2-methyl-2-(E)-butenyl 4-diphosphate + H+ + NADPH <=> Dimethylallyl diphosphate + H2O + NADP+ | cytosol | 1.17.1.2 | FOC43_RS03000 [WP_002781744.1] or CCO6_RS06345 | -
dimethylallyl-diphosphate:leachianone-G 2-dimethylallyltransferase | Dimethylallyl diphosphate + Leachianone G <=> Diphosphate + Sophoraflavanone G | cytosol | - | CCO6_RS06810 | -
1-hydroxy-2-methyl-2-(E)-butenyl 4-diphosphate reductase (ipdp) | 1-hydroxy-2-methyl-2-(E)-butenyl 4-diphosphate + H+ + NADH => H2O + Isopentenyl diphosphate + NAD+ | cytosol | 1.17.1.2 | CCO6_RS06345 or FOC43_RS03000 [WP_002781744.1] | -
all-trans-Heptaprenyltransferase | all-trans-Heptaprenyl diphosphate + Isopentenyl diphosphate => all-trans-Octaprenyl diphosphate + Diphosphate | cytosol | 2.5.1.90 | - | -
trans-hexaprenyltranstransferase | all-trans-Hexaprenyl diphosphate + Isopentenyl diphosphate => all-trans-Heptaprenyl diphosphate + Diphosphate | cytosol | 2.5.1.30 | - | -
Hexaprenyl-pyrophosphate-synthase | Farnesyl diphosphate + 3 Isopentenyl diphosphate => all-trans-Hexaprenyl diphosphate + 3 Diphosphate | cytosol | 2.5.1.83 | - | -
isopentenyl-diphosphateNAD(P)+ oxidoreductase | 1-hydroxy-2-methyl-2-(E)-butenyl 4-diphosphate + H+ + NADPH => H2O + Isopentenyl diphosphate + NADP+ | cytosol | 1.17.1.2 | FOC43_RS03000 [WP_002781744.1] or CCO6_RS06345 | -
S-prenyl-L-cysteine:oxygen oxidoreductase | H2O + O2 + Prenyl-L-cysteine => L-cysteine + Hydrogen peroxide + Prenal | cytosol | - | WP_002792204.1 | -

Subsystem: Terpenoid backbone biosynthesis